filtered-Reactions.tbl (DriesClose/Validation-PaRMMoSaHN): detoxification of reactive carbonyls in chloroplasts
Organism: an organism or community that the file does not name
4 reactions and 1 gene.

1. Ethanol:NADP+ oxidoreductase (rxn00536_c0), EC 1.1.1.2
   NADP + Ethanol <-> H+ + NADPH + Acetaldehyde  (cytosol)
   Genes: KMAKEL_02950
   KEGG R00746; MetaNetX MNXR95726

2. Glycerol:NADP+ oxidoreductase (rxn00765_c0), EC 1.1.1.2
   NADP + Glycerol <-> H+ + NADPH + D-Glyceraldehyde  (cytosol)
   Genes: KMAKEL_02950
   KEGG R01041; MetaNetX MNXR95711

3. indole-3-ethanol:NADP+ oxidoreductase (rxn01939_c0), EC 1.1.1.2
   NADP + Tryptophol <-> H+ + NADPH + Indoleacetaldehyde  (cytosol)
   Genes: KMAKEL_02950
   KEGG R02680; MetaNetX MNXR107662

4. 6-Hydroxyhexanoate:NADP+ oxidoreductase (rxn03546_c0), EC 1.1.1.2
   NADP + 6-Hydroxyhexanoate <-> H+ + NADPH + 6-Oxohexanoate  (cytosol)
   Genes: KMAKEL_02950
   KEGG R05231; MetaNetX MNXR109407